One subsystem of Path2Models BMID000000140784, a genome-scale metabolic model of Bacillus clausii (strain KSM-K16): 47 reactions and 95 genes.
The model assigns no subsystems; reactions are grouped by the KEGG pathway of their KEGG reaction, so a group may be only a fragment of its pathway. Arrows are two-way because the pipeline did not curate directions.

reaction | equation | compartment | EC | gene rule | PMID
D-fructose-1,6-bisphosphate D-glyceraldehyde-3-phosphate-lyase (glycerone-phosphate-forming) | D-fructofuranose 1,6-bisphosphate(4-) <=> D-glyceraldehyde 3-phosphate + glycerone phosphate | intracellular | 4.1.2.13 | ABC0445 or ABC0858 or ABC3195 or ABC3505 or ABC3883 or MetaCyc_GHMP_461_MONOMER or MetaCyc_GHMP_3277_MONOMER or MetaCyc_GHMP_3587_MONOMER or MetaCyc_GHMP_3650_MONOMER or MetaCyc_GHMP_3963_MONOMER | -
D-glyceraldehyde-3-phosphate:NAD+ oxidoreductase (phosphorylating) | H(+) + NADH(2-) + 3-phosphonato-D-glyceroyl phosphate(4-) <=> D-glyceraldehyde 3-phosphate + NAD(+) + phosphate | intracellular | 1.2.1.12, 1.2.1.13, 1.2.1.59 | ABC2705 or ABC3021 or MetaCyc_GHMP_2786_MONOMER or MetaCyc_GHMP_3103_MONOMER | -
D-glyceraldehyde-3-phosphate aldose-ketose-isomerase | glycerone phosphate <=> D-glyceraldehyde 3-phosphate | intracellular | 5.3.1.1 | ABC3019 or MetaCyc_GHMP_3101_MONOMER | -
D-glyceraldehyde 3-phosphate:NADP+ oxidoreductase | H2O + NADP(+) + D-glyceraldehyde 3-phosphate <=> 2 H(+) + 3-phospho-D-glycerate + NADPH | intracellular | 1.2.1.9 | ABC0024 or MetaCyc_GHMP_27_MONOMER | -
2-Phospho-D-glycerate 2,3-phosphomutase | 3-phospho-D-glycerate <=> 2-phospho-D-glycerate | intracellular | 5.4.2.1, 5.4.2.4 | ABC1244 or ABC1431 or ABC3018 or MetaCyc_GHMP_1339_MONOMER or MetaCyc_GHMP_1494_MONOMER or MetaCyc_GHMP_3100_MONOMER | -
2-phospho-D-glycerate hydro-lyase (phosphoenolpyruvate-forming) | H2O + phosphoenolpyruvate <=> 2-phospho-D-glycerate | intracellular | 4.2.1.11 | ABC3017 or MetaCyc_GHMP_3099_MONOMER | -
ATP:3-phospho-D-glycerate 1-phosphotransferase | 3-phosphonato-D-glyceroyl phosphate(4-) + ADP <=> 3-phospho-D-glycerate + ATP | intracellular | 2.7.2.3 | ABC3020 or MetaCyc_GHMP_3102_MONOMER | -
D-glyceraldehyde-3-phosphate:ferredoxin oxidoreductase | 2 H(+) + 3-phospho-D-glycerate + 2 reduced ferredoxin <=> 2 oxidized ferredoxin + H2O + D-glyceraldehyde 3-phosphate | intracellular | 1.2.7.5, 1.2.7.6 | ABC0024 | -
D-glyceraldehyde-3-phosphate:NADP+ oxidoreductase (phosphorylating) | H(+) + 3-phosphonato-D-glyceroyl phosphate(4-) + NADPH <=> NADP(+) + D-glyceraldehyde 3-phosphate + phosphate | intracellular | 1.2.1.13, 1.2.1.59 | ABC2705 or ABC3021 or MetaCyc_GHMP_3103_MONOMER | -
Acetaldehyde:NADP+ oxidoreductase | H2O + NADP(+) + acetaldehyde <=> 2 H(+) + acetate + NADPH | intracellular | 1.2.1.3, 1.2.1.4, 1.2.1.5 | ABC0047 or ABC0470 or ABC1114 or ABC1279 or ABC1818 or ABC3014 or ABC3810 | -
Acetaldehyde:NAD+ oxidoreductase | H2O + acetaldehyde + NAD(+) <=> 2 H(+) + NADH(2-) + acetate | intracellular | 1.17.1.4, 1.2.1.18, 1.2.1.19, 1.2.1.21, 1.2.1.22, 1.2.1.24, 1.2.1.28, 1.2.1.3, 1.2.1.31, 1.2.1.32, 1.2.1.36, 1.2.1.39, 1.2.1.41, 1.2.1.46, 1.2.1.47, 1.2.1.48, 1.2.1.5, 1.2.1.69, 1.2.1.8, 1.5.1.12 | ABC0047 or ABC0470 or ABC1114 or ABC1279 or ABC1818 or ABC3014 or ABC3810 | -
Acetate:CoA ligase (AMP-forming) | diphosphate(3-) + AMP + acetyl-CoA(4-) <=> CoA + acetate + ATP | intracellular | 6.2.1.1 | ABC2760 or ABC3255 or MetaCyc_GHMP_2841_MONOMER or MetaCyc_GHMP_3337_MONOMER | -
Acetate:CoA ligase (ADP-forming) | CoA + acetate + ATP <=> acetyl-CoA(4-) + ADP + phosphate | intracellular | 6.2.1.13 | ABC2760 or ABC3255 | -
acetyl-CoA:enzyme N6-(dihydrolipoyl)lysine S-acetyltransferase | dihydrolipoylprotein + acetyl-CoA(4-) <=> CoA + [Dihydrolipoyllysine-residue acetyltransferase] S-acetyldihydrolipoyllysine | intracellular | 2.3.1.12 | ABC2418 or ABC2784 or ABC2417 or ABC2419 or ABC2420 or ABC2452 or ABC2785 or ABC2786 or ABC2787 | -
R03270 | H(+) + [Dihydrolipoyllysine-residue acetyltransferase] S-acetyldihydrolipoyllysine + Thiamine diphosphate <=> 2-Hydroxyethyl-ThPP + Enzyme N6-(lipoyl)lysine | intracellular | 1.2.4.1 | ABC2419 or ABC2420 or ABC2785 or ABC2786 or ABC2417 or ABC2418 or ABC2452 or ABC2784 or ABC2787 | -
pyruvate:thiamin diphosphate acetaldehydetransferase (decarboxylating) | H(+) + H(+) + pyruvate + Thiamine diphosphate <=> CO(2) + 2-Hydroxyethyl-ThPP | intracellular | 1.2.4.1, 2.2.1.6, 4.1.1.1 | ABC2419 or ABC2420 or ABC2785 or ABC2786 or ABC2009 or ABC2644 or ABC2645 or ABC2417 or ABC2418 or ABC2452 or ABC2784 or ABC2787 or MetaCyc_GHMP_2487_MONOMER or MetaCyc_GHMP_2488_MONOMER | -
ATP:oxaloacetate carboxy-lyase (transphosphorylating;phosphoenolpyruvate-forming) | CO(2) + ADP + phosphoenolpyruvate <=> ATP + oxaloacetate | intracellular | 4.1.1.49 | ABC2879 or MetaCyc_GHMP_2960_MONOMER | -
GTP:oxaloacetate carboxy-lyase (adding GTP;phosphoenolpyruvate-forming) | H(+) + oxaloacetate + GTP <=> CO(2) + GDP(2-) + phosphoenolpyruvate | intracellular | 4.1.1.32 | ABC2879 | -
pyruvate:ferredoxin 2-oxidoreductase (CoA-acetylating) | H(+) + CO(2) + reduced ferredoxin + acetyl-CoA(4-) <=> CoA + oxidized ferredoxin + pyruvate | intracellular | 1.2.7.-, 1.2.7.1 | ABC2417 or ABC2418 or ABC2419 or ABC2420 or ABC2452 or ABC2784 or ABC2785 or ABC2786 or ABC2787 | -
(S)-Lactate:NAD+ oxidoreductase | H(+) + NADH(2-) + pyruvate <=> (S)-lactate + NAD(+) | intracellular | 1.1.1.27 | ABC2872 or MetaCyc_GHMP_2953_MONOMER | -
ethanol:NAD+ oxidoreductase | H(+) + NADH(2-) + acetaldehyde <=> ethanol + NAD(+) | intracellular | 1.1.1.1, 1.1.1.6, 1.1.1.71, 1.1.1.78 | ABC0046 or ABC3413 or ABC3428 or MetaCyc_GHMP_52_MONOMER or MetaCyc_GHMP_1026_MONOMER | -
Ethanol:NADP+ oxidoreductase | H(+) + NADPH + acetaldehyde <=> ethanol + NADP(+) | intracellular | 1.1.1.1, 1.1.1.184, 1.1.1.191, 1.1.1.2, 1.1.1.21, 1.1.1.215, 1.1.1.263, 1.1.1.265, 1.1.1.283, 1.1.1.71, 1.1.1.72, 1.1.1.79, 1.1.1.91 | ABC0046 or ABC3413 or ABC3428 | -
ethanol:cytochrome c oxidoreductase | 2 H(+) + 2 ferrocytochrome c + acetaldehyde <=> 2 ferricytochrome c + ethanol | intracellular | 1.1.2.8 | ABC0046 or ABC3413 or ABC3428 | -
ethanol:cytochrome c oxidoreductase | 2 H(+) + 2 a reduced cytochrome cL + acetaldehyde <=> ethanol + 2 Cytochrome cL | intracellular | 1.1.2.7 | ABC0046 or ABC3413 or ABC3428 | -
enzyme N6-(dihydrolipoyl)lysine:NAD+ oxidoreductase | H(+) + NADH(2-) + Enzyme N6-(lipoyl)lysine <=> dihydrolipoylprotein + NAD(+) | intracellular | 1.8.1.4 | ABC2417 or ABC2452 or ABC2787 or ABC2113 or ABC2114 or ABC2449 or ABC2450 or ABC2451 or ABC2418 or ABC2419 or ABC2420 or ABC2784 or ABC2785 or ABC2786 | -
ATP:pyruvate 2-O-phosphotransferase | pyruvate + ATP <=> H(+) + ADP + phosphoenolpyruvate | intracellular | 2.7.1.40 | ABC2718 or ABC1890 or MetaCyc_GHMP_2799_MONOMER | -
ITP:oxaloacetate carboxy-lyase (adding ITP; phosphoenolpyruvate-forming) | H(+) + CO(2) + phosphoenolpyruvate + IDP <=> ITP(3-) + oxaloacetate | intracellular | 4.1.1.32, 4.1.1.49 | ABC2879 | -
ATP:D-fructose-6-phosphate 1-phosphotransferase | H(+) + D-fructofuranose 1,6-bisphosphate(4-) + ADP <=> ATP + beta-D-fructofuranose 6-phosphate(2-) | intracellular | 2.7.1.11 | ABC2719 or ABC3502 or ABC3608 or ABC3880 or MetaCyc_GHMP_2800_MONOMER or MetaCyc_GHMP_3584_MONOMER | -
D-Fructose-1,6-bisphosphate 1-phosphohydrolase | H2O + D-fructofuranose 1,6-bisphosphate(4-) <=> beta-D-fructofuranose 6-phosphate(2-) + phosphate | intracellular | 3.1.3.11 | ABC3608 or ABC3880 or ABC2719 or ABC3502 or MetaCyc_GHMP_3690_MONOMER or MetaCyc_GHMP_3960_MONOMER | -
alpha-D-Glucose 6-phosphate ketol-isomerase | beta-D-fructofuranose 6-phosphate(2-) <=> alpha-D-glucose 6-phosphate(2-) | intracellular | 5.3.1.9 | ABC2906 or MetaCyc_GHMP_2988_MONOMER | -
Protein-N(pai)-phosphohistidine:sugar N(pai)-phosphotransferase | 2 H(+) + alpha-D-glucose 6-phosphate(2-) + Protein histidine <=> D-glucopyranose + Protein N(pi)-phospho-L-histidine | intracellular | 2.7.1.69 | ABC0713 or ABC1773 | -
Protein-N(pai)-phosphohistidine:sugar N(pai)-phosphotransferase | 2 H(+) + arbutin 6-phosphate + Protein histidine <=> hydroquinone O-beta-D-glucopyranoside + Protein N(pi)-phospho-L-histidine | intracellular | 2.7.1.69 | ABC1773 or ABC3580 | -
Protein-N(pai)-phosphohistidine:sugar N(pai)-phosphotransferase | 2 H(+) + salicin-6-phosphate + Protein histidine <=> salicin + Protein N(pi)-phospho-L-histidine | intracellular | 2.7.1.69 | ABC1773 | -
alpha-D-Glucose 1-phosphate 1,6-phosphomutase | alpha-D-glucose 6-phosphate(2-) <=> alpha-D-glucose 1-phosphate(2-) | intracellular | 5.4.2.10, 5.4.2.2, 5.4.2.5, 5.4.2.6, 5.4.2.8 | ABC1499 or MetaCyc_GHMP_277_MONOMER | -
alpha-D-Glucose 6-phosphate ketol-isomerase | alpha-D-glucose 6-phosphate(2-) <=> beta-D-glucose 6-phosphate(2-) | intracellular | 5.1.3.15, 5.3.1.9 | ABC2906 | -
D-glucose-6-phosphate aldose-ketose-isomerase | beta-D-fructofuranose 6-phosphate(2-) <=> beta-D-glucose 6-phosphate(2-) | intracellular | 5.3.1.9 | ABC2906 or MetaCyc_GHMP_2988_MONOMER | -
ATP:beta-D-glucose 6-phosphotransferase | H(+) + beta-D-glucose 6-phosphate(2-) + ADP <=> beta-D-glucose + ATP | intracellular | 2.7.1.1, 2.7.1.2 | ABC1731 or MetaCyc_GHMP_1799_MONOMER | -
D-glucose 1-epimerase | beta-D-glucose <=> alpha-D-glucose | intracellular | 5.1.3.3 | ABC0574 | -
ATP:alpha-D-glucose 6-phosphotransferase | H(+) + alpha-D-glucose 6-phosphate(2-) + ADP <=> ATP + alpha-D-glucose | intracellular | 2.7.1.1, 2.7.1.2 | ABC1731 | -
alpha-D-Glucose 6-phosphate phosphohydrolase | H2O + alpha-D-glucose 6-phosphate(2-) <=> phosphate + alpha-D-glucose | intracellular | 3.1.3.9 | ABC1731 | -
Polyphosphate:D-glucose 6-phosphotransferase | an oligophosphate + alpha-D-glucose <=> an oligophosphate + alpha-D-glucose 6-phosphate(2-) | intracellular | 2.7.1.63 | ABC1731 | -
Polyphosphate:D-glucose 6-phosphotransferase | beta-D-glucose + an oligophosphate <=> an oligophosphate + beta-D-glucose 6-phosphate(2-) | intracellular | 2.7.1.63 | ABC1731 | -
Arbutin 6-phosphate glucohydrolase | H2O + arbutin 6-phosphate <=> hydroquinone + beta-D-glucose 6-phosphate(2-) | intracellular | 3.2.1.86 | ABC0315 or ABC0484 or ABC0643 or ABC3669 or ABC3792 or MetaCyc_GHMP_673_MONOMER or MetaCyc_GHMP_3751_MONOMER | -
Salicin 6-phosphate glucohydrolase | H2O + salicin-6-phosphate <=> salicyl alcohol + beta-D-glucose 6-phosphate(2-) | intracellular | 3.2.1.86 | ABC0315 or ABC0484 or ABC0643 or ABC3669 or ABC3792 or MetaCyc_GHMP_673_MONOMER or MetaCyc_GHMP_3751_MONOMER | -
ADP:D-glucose 6-phosphotransferase | H(+) + AMP + beta-D-glucose 6-phosphate(2-) <=> beta-D-glucose + ADP | intracellular | 2.7.1.147 | ABC1731 | -
ADP:D-glucose 6-phosphotransferase | H(+) + AMP + alpha-D-glucose 6-phosphate(2-) <=> ADP + alpha-D-glucose | intracellular | 2.7.1.147 | ABC1731 | -
ADP:D-fructose-6-phosphate 1-phosphotransferase | H(+) + AMP + D-fructofuranose 1,6-bisphosphate(4-) <=> ADP + beta-D-fructofuranose 6-phosphate(2-) | intracellular | 2.7.1.146 | ABC2719 or ABC3502 or ABC3608 or ABC3880 | -

Genes: ABC0445, ABC0858, ABC3195, ABC3505, ABC3883, MetaCyc_GHMP_461_MONOMER, MetaCyc_GHMP_3277_MONOMER, MetaCyc_GHMP_3587_MONOMER, MetaCyc_GHMP_3650_MONOMER, MetaCyc_GHMP_3963_MONOMER, ABC0047, ABC0470, ABC1114, ABC1279, ABC1818, ABC3014, ABC3810, ABC0046, ABC3413, ABC3428, MetaCyc_GHMP_52_MONOMER, MetaCyc_GHMP_1026_MONOMER, ABC2419, ABC2420, ABC2785, ABC2786, ABC2009, ABC2644, ABC2645, ABC2417, ABC2418, ABC2452, ABC2784, ABC2787, MetaCyc_GHMP_2487_MONOMER, MetaCyc_GHMP_2488_MONOMER, ABC2872, MetaCyc_GHMP_2953_MONOMER, ABC2718, ABC1890, MetaCyc_GHMP_2799_MONOMER, ABC3017, MetaCyc_GHMP_3099_MONOMER, ABC1244, ABC1431, ABC3018, MetaCyc_GHMP_1339_MONOMER, MetaCyc_GHMP_1494_MONOMER, MetaCyc_GHMP_3100_MONOMER, ABC2705, ABC3021, MetaCyc_GHMP_2786_MONOMER, MetaCyc_GHMP_3103_MONOMER, ABC3019, MetaCyc_GHMP_3101_MONOMER, ABC2719, ABC3502, ABC3608, ABC3880, MetaCyc_GHMP_2800_MONOMER, MetaCyc_GHMP_3584_MONOMER, MetaCyc_GHMP_3690_MONOMER, MetaCyc_GHMP_3960_MONOMER, ABC0713, ABC1773, ABC2906, MetaCyc_GHMP_2988_MONOMER, ABC1499, MetaCyc_GHMP_277_MONOMER, ABC1731, MetaCyc_GHMP_1799_MONOMER, ABC0574, ABC2113, ABC2114, ABC2449, ABC2450, ABC2451, ABC3020, MetaCyc_GHMP_3102_MONOMER, ABC3580, ABC0315, ABC0484, ABC0643, ABC3669, ABC3792, MetaCyc_GHMP_673_MONOMER, MetaCyc_GHMP_3751_MONOMER, ABC2879, MetaCyc_GHMP_2960_MONOMER, ABC0024, MetaCyc_GHMP_27_MONOMER, ABC2760, ABC3255, MetaCyc_GHMP_2841_MONOMER, MetaCyc_GHMP_3337_MONOMER

Subsystem: Glycolysis / Gluconeogenesis